Penicillin and cephalosporin biosynthesis - Bacillus anthracis A0248
KEGG pathway bai00311
Organism: Bacillus anthracis A0248 (Prokaryotes > Bacteria > Bacilli > Bacillus)
Genes are placed on KEGG's reference pathway by orthology. The organism may not use every step.
Class: Metabolism > Biosynthesis of other secondary metabolites

## Reactions
Penicillin => 6-Aminopenicillanate. Penicillin + H2O <=> Carboxylate + 6-Aminopenicillanate (R02170, EC 3.5.1.11). Catalysed by penicillin G amidase: BAA_3365; penicillin V amidase: BAA_3923.
Penicillin => Penicilloic acid. Penicillin + H2O <=> Penicilloic acid (R06363, EC 3.5.2.6). Catalysed by beta-lactamase class A: bla1 (BAA_2563).
